# alpha-Linolenic acid metabolism - Streptomyces sp. VN1
KEGG pathway strv00592
Organism: Streptomyces sp. VN1 (Prokaryotes > Bacteria > Actinomycetota > Streptomyces)
Projected from a reference pathway through KEGG orthologs, so not all of it need apply to this organism.
Only part of this genome's gene assignments is listed here.
Class: Metabolism > Lipid metabolism

## Reactions
3-Oxo-OPC8-CoA => OPC6-CoA. OPC6-CoA + Acetyl-CoA <=> CoA + 3-Oxo-OPC8-CoA (R07891, EC 2.3.1.16). Catalysed by acetyl-CoA acyltransferase: EZV63_28370.
3-Oxo-OPC6-CoA => OPC4-CoA. OPC4-CoA + Acetyl-CoA <=> CoA + 3-Oxo-OPC6-CoA (R07895, EC 2.3.1.16). Catalysed by acetyl-CoA acyltransferase: EZV63_28370.
3-Oxo-OPC4-CoA => (+)-7-Isojasmonic acid CoA. (+)-7-Isojasmonic acid CoA + Acetyl-CoA <=> CoA + 3-Oxo-OPC4-CoA (R07899, EC 2.3.1.16). Catalysed by acetyl-CoA acyltransferase: EZV63_28370.
